filtered-Reactions.tbl (DriesClose/Validation-PaRMMoSaHN): Entner-Doudoroff pathway II (non-phosphorylative)
Organism: an organism or community that the file does not name
11 reactions and 4 genes.

1. 3-Phospho-D-erythronate hydro-lyase (rxn02936_c0), EC 4.2.1.11
   3-Phospho-D-erythronate <-> H2O + Phosphoenol-4-deoxy-3-tetrulosonate  (cytosol)
   Genes: MAHDIM_02005 or MAHDIM_03710

2. ATP:(R)-glycerate 2-phosphotransferase (rxn08647_c0), EC 2.7.1.31
   ATP + Glycerate -> H+ + ADP + 2-Phospho-D-glycerate  (cytosol)
   Genes: MAHDIM_05030

3. 2-phospho-D-glycerate hydro-lyase (phosphoenolpyruvate-forming) (rxn00459_c0), EC 4.2.1.11
   2-Phospho-D-glycerate <-> H2O + Phosphoenolpyruvate  (cytosol)
   Genes: MAHDIM_02005 or MAHDIM_03710

4. ATP:pyruvate 2-O-phosphotransferase (rxn00148_c0), EC 2.7.1.40
   H+ + ADP + Phosphoenolpyruvate -> Pyruvate + ATP  (cytosol)
   Genes: MAHDIM_07585

5. GTP:pyruvate 2-O-phosphotransferase (rxn00304_c0), EC 2.7.1.40
   H+ + Phosphoenolpyruvate + GDP -> Pyruvate + GTP  (cytosol)
   Genes: MAHDIM_07585

6. CTP:pyruvate 2-O-phosphotransferase (rxn00411_c0), EC 2.7.1.40
   H+ + Phosphoenolpyruvate + CDP -> Pyruvate + CTP  (cytosol)
   Genes: MAHDIM_07585

7. UTP:pyruvate 2-O-phosphotransferase (rxn00460_c0), EC 2.7.1.40
   H+ + UDP + Phosphoenolpyruvate -> Pyruvate + UTP  (cytosol)
   Genes: MAHDIM_07585

8. ITP:pyruvate 2-O-phosphotransferase (rxn00517_c0), EC 2.7.1.40
   H+ + Phosphoenolpyruvate + IDP -> Pyruvate + ITP  (cytosol)
   Genes: MAHDIM_07585

9. dATP:pyruvate 2-O-phosphotransferase (rxn00840_c0), EC 2.7.1.40
   H+ + Phosphoenolpyruvate + dADP -> Pyruvate + dATP  (cytosol)
   Genes: MAHDIM_07585

10. dGTP:pyruvate 2-O-phosphotransferase (rxn01354_c0), EC 2.7.1.40
   H+ + Phosphoenolpyruvate + dGDP -> Pyruvate + dGTP  (cytosol)
   Genes: MAHDIM_07585

11. NTP:pyruvate O2-phosphotransferase (rxn01667_c0), EC 2.7.1.40
   H+ + Phosphoenolpyruvate + NDP -> Pyruvate + NTP  (cytosol)
   Genes: MAHDIM_07585

Genes: MAHDIM_07585, MAHDIM_02005, MAHDIM_03710, MAHDIM_05030